Limonene and pinene degradation in Sphingomonas sp. Leaf357
Subsystem of Sphingomonas_sp__Leaf357_SEED_model (roschlec/phdproject), a genome-scale metabolic model of Sphingomonas sp. Leaf357. It holds 3 reactions and 2 genes.
The model file names no subsystems; reactions are grouped by the subsystem or pathway that their identifiers have in BiGG, VMH, KEGG or MetaCyc, so a group may be only a fragment of its pathway.

1. trans-2-Methyl-5-isopropylhexa-2,5-dienal dehydrogenase, EC 1.2.1.-
   H2O + NAD + trans-2-Methyl-5-isopropylhexa-2,5-dienal <=> NADH + 2 H+ + trans-2-Methyl-5-isopropylhexa-2,5-dienoic acid  (cytosol_0)
   Genes: fig|1736350.4.peg.1948

2. cis-2-Methyl-5-isopropylhexa-2,5-dienal dehydrogenase, EC 1.2.1.-
   H2O + NAD + cis-2-Methyl-5-isopropylhexa-2,5-dienal <=> NADH + 2 H+ + cis-2-Methyl-5-isopropylhexa-2,5-dienoic acid  (cytosol_0)
   Genes: fig|1736350.4.peg.1948

3. 3-Isopropylbut-3-enoyl-CoA thioesterase, EC 3.1.2.-
   H2O + 3-Isopropylbut-3-enoyl-CoA <=> CoA + 2 H+ + 3-Isopropylbut-3-enoic acid  (cytosol_0)
   Genes: fig|1736350.4.peg.1805